AGORA2 Haemophilus influenzae NT127: Lipopolysaccharide biosynthesis
Organism: Haemophilus influenzae NT127
30 reactions and 15 genes.
Reactions are grouped by the subsystem they have in other AGORA2 strains.

1. 3-deoxy-D-manno-octulosonic-acid 8-phosphate synthease, reversible, EC 2.5.1.55
   D-Arabinose 5-phosphate + H2O + Phosphoenolpyruvate ⇌ 3-Deoxy-D-manno-octulosonate 8-phosphate + phosphate  (cytoplasm)
   Genes: HIAG_RS00500

2. 3-deoxy-manno-octulosonate-8-phosphatase, EC 3.1.3.45
   H2O + 3-Deoxy-D-manno-octulosonate 8-phosphate → 3-Deoxy-D-manno-2-octulosonate + phosphate  (cytoplasm)
   Genes: HIAG_RS03855

3. 3-deoxy-manno-octulosonate cytidylyltransferase, EC 2.7.7.38
   CTP + 3-Deoxy-D-manno-2-octulosonate → CMP-3-deoxy-D-manno-octulosonate + Diphosphate  (cytoplasm)
   Genes: HIAG_RS06730

4. 3-deoxy-D-manno-octulosonic acid transferase, EC 2.4.99.13
   CMP-3-deoxy-D-manno-octulosonate + KDO-lipid IV(A) ⇌ CMP + H+ + KDO(2)-lipid IV(A)  (cytoplasm)

5. Endotoxin Synthesis (lauroyl transferase), EC 2.3.1.-
   Dodecanoyl-ACP (n-C12:0ACP) + KDO(2)-lipid IV(A) → acyl carrier protein + KDO(2)-lipid IV(A) with laurate  (cytoplasm)
   Genes: HIAG_RS00415 or HIAG_RS04830

6. Endotoxin Synthesis (myristoyl transferase), EC 2.3.1.-
   KDO(2)-lipid IV(A) with laurate + Myristoyl-ACP (n-C14:0ACP) → acyl carrier protein + KDO(2)-lipid (A)  (cytoplasm)

7. heptosyltransferase I (LPS core synthesis), EC 2.4.1.-
   ADP-L-glycero-D-manno-heptose + KDO(2)-lipid (A) → ADP + H+ + heptosyl-kdo2-lipidA  (cytoplasm)

8. heptosyltransferase II (LPS core synthesis), EC 2.4.1.-
   ADP-L-glycero-D-manno-heptose + heptosyl-kdo2-lipidA → ADP + H+ + heptosyl-heptosyl-kdo2-lipidA  (cytoplasm)
   Genes: HIAG_RS02680 or HIAG_RS07620 or HIAG_RS03100

9. LPS heptose kinase I (LPS core synthesis), EC 2.7.1.166
   ATP + heptosyl-heptosyl-kdo2-lipidA → ADP + H+ + phospho-heptosyl-heptosyl-kdo2-lipidA  (cytoplasm)

10. heptosyltransferase III (LPS core synthesis), EC 2.4.1.-
   ADP-L-glycero-D-manno-heptose + phospho-heptosyl-heptosyl-kdo2-lipidA → ADP + H+ + heptosyl-phospho-heptosyl-heptosyl-kdo2-lipidA  (cytoplasm)

11. LPS heptose kinase II (LPS core synthesis), EC 2.7.1.167
   ATP + heptosyl-phospho-heptosyl-heptosyl-kdo2-lipidA → ADP + H+ + phospho-heptosyl-phospho-heptosyl-heptosyl-kdo2-lipidA  (cytoplasm)

12. 3-deoxy-D-manno-octulosonic acid transferase III (LPS core biosynthesis), EC 2.4.99.12
   CMP-3-deoxy-D-manno-octulosonate + phospho-heptosyl-phospho-heptosyl-heptosyl-kdo2-lipidA → CMP + H+ + kdo-phospho-heptosyl-phospho-heptosyl-heptosyl-kdo2-lipidA  (cytoplasm)

13. rhamnosyltransferase I (LPS core biosynthesis), EC 2.4.1.-
   dTDP-L-rhamnose + kdo-phospho-heptosyl-phospho-heptosyl-heptosyl-kdo2-lipidA → dTDP + H+ + inner core oligosaccharide lipid A (E coli)  (cytoplasm)

14. glucosyltransferase I (LPS core synthesis), EC 2.4.1.-
   inner core oligosaccharide lipid A (E coli) + UDPglucose → glucosyl-inner core oligosaccharide lipid A + H+ + UDP  (cytoplasm)

15. galactosyltransferase I (LPS core synthesis), EC 2.4.1.-
   glucosyl-inner core oligosaccharide lipid A + UDPglucose → galactosyl-glucosyl-inner core oligosaccharide lipid A + H+ + UDP  (cytoplasm)

16. glucosyltransferase II (LPS core synthesis), EC 2.4.1.-
   galactosyl-glucosyl-inner core oligosaccharide lipid A + UDPglucose → glucosyl-galactosyl-glucosyl-inner core oligosaccharide lipid A + H+ + UDP  (cytoplasm)

17. glucosyltransferase III (LPS core synthesis), EC 2.4.1.-
   glucosyl-galactosyl-glucosyl-inner core oligosaccharide lipid A + UDPglucose → glucosyl-glucosyl-galactosyl-glucosyl-inner core oligosaccharide lipid A + H+ + UDP  (cytoplasm)

18. heptosyltransferase IV (LPS core synthesis), EC 2.4.1.56
   ADP-L-glycero-D-manno-heptose + glucosyl-glucosyl-galactosyl-glucosyl-inner core oligosaccharide lipid A → ADP + core oligosaccharide lipid A + H+  (cytoplasm)

19. 3-deoxy-D-manno-octulosonic acid transferase, EC 2.4.99.12
   CMP-3-deoxy-D-manno-octulosonate + 2,3,23-Tetrakis(beta-hydroxymyristoyl)-D-glucosaminyl-1,6-beta-D-glucosamine 1,4-bisphosphate → CMP + H+ + KDO-lipid IV(A)  (cytoplasm)

20. sedoheptulose 7-phosphate isomerase (reversible), EC 5.3.1.-
   Sedoheptulose 7-phosphate ⇌ D-Glycero-D-manno-heptose 7-phosphate  (cytoplasm)

21. D-glycero-D-manno-heptose 7-phosphate kinase, EC 2.7.1.167, 2.7.7.70
   ATP + D-Glycero-D-manno-heptose 7-phosphate → ADP + D-Glycero-D-manno-heptose 1,7-bisphosphate + H+  (cytoplasm)

22. D-glycero-D-manno-heptose 1,7-bisphosphate phosphatase, EC 3.1.3.82, 3.1.3.83
   D-Glycero-D-manno-heptose 1,7-bisphosphate + H2O → D-Glycero-D-manno-heptose 1-phosphate + phosphate  (cytoplasm)
   Genes: HIAG_RS00850

23. D-glycero-D-manno-hepose 1-phosphate adenyltransferase, EC 2.7.1.167, 2.7.7.70
   ATP + D-Glycero-D-manno-heptose 1-phosphate + H+ → ADP-D-glycero-D-manno-heptose + Diphosphate  (cytoplasm)

24. ADP-D-glycero-D-manno-heptose epimerase, EC 5.1.3.20
   ADP-D-glycero-D-manno-heptose → ADP-L-glycero-D-manno-heptose  (cytoplasm)
   Genes: HIAG_RS07650

25. dTDP-4-dehydrorhamnose reductase, reversible, EC 1.1.1.133
   dTDP-4-dehydro-6-deoxy-L-mannose(2-) + H+ + NADPH ⇌ dTDP-L-rhamnose + NADP+  (cytoplasm)

26. UDP-3-O-acetylglucosamine deacetylase, EC 3.5.1.108
   H2O + UDP-3-O-(3-hydroxytetradecanoyl)-N-acetylglucosamine → Acetate + UDP-3-O-(3-hydroxytetradecanoyl)-D-glucosamine  (cytoplasm)
   Genes: HIAG_RS07790

27. UDP-3-O-(3-hydroxymyristoyl)glucosamine acyltransferase, EC 2.3.1.191
   (R)-3-Hydroxytetradecanoyl-[acyl-carrier protein] + UDP-3-O-(3-hydroxytetradecanoyl)-D-glucosamine → acyl carrier protein + H+ + UDP-2,3-bis(3-hydroxytetradecanoyl)glucosamine  (cytoplasm)
   Genes: HIAG_RS08105

28. Lipid A disaccaride synthase, EC 2.4.1.182
   2,3-Bis(3-hydroxytetradecanoyl)-beta-D-glucosaminyl 1-phosphate + UDP-2,3-bis(3-hydroxytetradecanoyl)glucosamine → H+ + Lipid A Disaccharide + UDP  (cytoplasm)
   Genes: HIAG_RS07410

29. Tetraacyldisaccharide 4kinase, EC 2.7.1.130
   ATP + Lipid A Disaccharide → ADP + H+ + 2,3,23-Tetrakis(beta-hydroxymyristoyl)-D-glucosaminyl-1,6-beta-D-glucosamine 1,4-bisphosphate  (cytoplasm)
   Genes: HIAG_RS06735

30. UDP-sugar hydrolase, EC 3.6.1.45
   H2O + UDP-2,3-bis(3-hydroxytetradecanoyl)glucosamine → 2 H+ + 2,3-Bis(3-hydroxytetradecanoyl)-beta-D-glucosaminyl 1-phosphate + UMP  (cytoplasm)
   Genes: HIAG_RS01195